One subsystem of Clostridium difficile 630 (csbl/Jenior_CdifficileGENRE_2021), a genome-scale metabolic model of Clostridioides difficile 630: 7 reactions and 9 genes.
The model file names no subsystems; reactions are grouped by the subsystem or pathway that their identifiers have in BiGG, VMH, KEGG or MetaCyc, so a group may be only a fragment of its pathway.

reaction | equation | compartment | EC | gene rule | PMID
L-ribulose-5-phosphate 4-epimerase | L-ribulose-5-phosphate <-> D-Xylulose5-phosphate | cytosol | 5.1.3.4 | 272563_._8_._peg_._2392 | -
ATP:D-xylulose 5-phosphotransferase | ATP + D-Lyxulose <-> ADP + H+ + D-Xylulose5-phosphate | cytosol | 2.7.1.17 | 272563_._8_._peg_._3209 | -
ATP:D-ribulose 5-phosphotransferase | ATP + D-Ribulose <-> ADP + H+ + D-Ribulose5-phosphate | cytosol | 2.7.1.16, 2.7.1.47 | 272563_._8_._peg_._1677 | -
L-Arabinose aldose-ketose-isomerase | L-Arabinose <-> L-Ribulose | cytosol | 5.3.1.4 | 272563_._8_._peg_._2613 | -
D-xylose aldose-ketose-isomerase | Xylose <-> D-Lyxulose | cytosol | 5.3.1.5 | 272563_._8_._peg_._3208 or 272563_._8_._peg_._3438 | -
UTP:alpha-D-glucose-1-phosphate uridylyltransferase | UTP + Glucose-1-phosphate <-> PPi + UDP-glucose | cytosol | 2.7.7.9 | 272563_._8_._peg_._2840 or 272563_._8_._peg_._3656 | -
UDP-glucose:NAD+ 6-oxidoreductase | H2O + 2 NAD + UDP-glucose <-> 2 NADH + 3 H+ + UDPglucuronate | cytosol | 1.1.1.22 | 272563_._8_._peg_._2898 | -

Subsystem: Pentose and glucuronate interconversions